One subsystem of AGORA2 Escherichia coli 8 2524, a genome-scale metabolic model of Escherichia coli 8 2524, version 2.01: 5 reactions and 3 genes.

reaction | equation | compartment | EC | gene rule | PMID
GD1b synthase | CMP-N-acetyl-beta-neuraminate(2-) + ganglioside GM1 ⇌ CMP + GD1b + proton | cytosol | - | BC58_RS23230 or WP_000347215.1 | -
GD2 synthase | N-Acetyl-D-galactosaminyl-1,4-beta-N-acetylneuraminyl-2,3-alpha-D- galactosyl-1,4-beta-D-glucosylceramide + CMP-N-acetyl-beta-neuraminate(2-) ⇌ CMP + GD2 + proton | cytosol | - | WP_000347215.1 or BC58_RS23230 | -
GQ1 synthase | CMP-N-acetyl-beta-neuraminate(2-) + GT1a ⇌ CMP + GQ1 + proton | cytosol | - | WP_000347215.1 or BC58_RS23230 | -
GT1b synthase | CMP-N-acetyl-beta-neuraminate(2-) + N-acetylneuraminosyl-D-galactosyl-N-acetyl-D-galactosaminyl-(N-acetylneuraminosyl)-D-galactosyl-D-glucosylceramide dianion ⇌ CMP + GT1b + proton | cytosol | - | BC58_RS23230 or WP_000347215.1 | -
Sialidase, Cytosol (Neu2) | GT1b + Water → N-acetylneuraminate + GD1b | cytosol | - | WP_000871478.1 | -

Genes: BC58_RS23230, WP_000347215.1, WP_000871478.1

Subsystem: O-glycan degradation